Fatty acid biosynthesis in Homo sapiens
Subsystem of blankName (saracardoso/Metabolic_Models), a genome-scale metabolic model of Homo sapiens. It holds 62 reactions and 22 genes.

- H2O + palmitoyl-CoA -> CoA + H+ + palmitate in the peroxisome. MAR00709 (EC 3.1.2.2, 3.1.2.22), encoded by ACOT7 or ACOT2 or PPT1 or BAAT or ACOT4 or ACOT1 or ACOT6 or PPT2 or EGFL8. PMID 10092594, 6151837. Closed in the default model.
- dodecanoyl-[ACP] + H2O -> [ACP] + H+ + lauric acid in the cytosol. MAR02172 (EC 3.1.2.14, 3.1.2.21), encoded by OLAH or FASN.
- [ACP] + acetyl-CoA -> acetyl-[ACP] + CoA in the cytosol. MAR02150 (EC 2.3.1.85), encoded by FASN. PMID 11750882, 4452359, 6137188, 7567999, 7834997, 8962082.
- [ACP] + malonyl-CoA -> CoA + malonyl-[ACP] in the cytosol. MAR02151 (EC 2.3.1.85, 2.3.1.39), encoded by MCAT or FASN. PMID 11750882, 12882974, 4452359, 6137188, 7567999, 7834997, 8962082.
- H+ + hexadecanoyl-[ACP] + malonyl-[ACP] -> [ACP] + CO2 + 3-Oxostearoyl-ACP in the cytosol. 3-Oxoacyl-Acp Synthase, Mitochondrial Polyunsaturated Fatty Acid Biosynthesis (EC 2.3.1.85), encoded by OXSM. PMID 11750882, 4452359, 6137188, 7567999, 7834997, 8962082.
- H+ + NADPH + 3-Oxostearoyl-ACP -> NADP+ + 3-Hydroxystearoyl-ACP in the cytosol. Fatty Acid Synthase Polyunsaturated Fatty Acid Biosynthesis (EC 2.3.1.85), encoded by FASN. PMID 11750882, 4452359, 6137188, 7567999, 7834997, 8962082.
- 3-Hydroxystearoyl-ACP -> H2O + (2E)-Octadecenoyl-ACP in the cytosol. Fatty Acid Synthase Polyunsaturated Fatty Acid Biosynthesis (EC 2.3.1.85), encoded by FASN. PMID 7567999.
- H+ + NADPH + (2E)-Octadecenoyl-ACP -> NADP+ + Stearoyl-ACP in the cytosol. Fatty Acid Synthase Polyunsaturated Fatty Acid Biosynthesis (EC 2.3.1.85), encoded by FASN. PMID 7567999.
- H2O + Stearoyl-ACP -> [ACP] + H+ + stearate in the cytosol. Oleoyl-Acp Hydrolase (EC 2.3.1.85), encoded by OLAH. PMID 7567999.
- H2O + tetradecanoyl-[ACP] -> [ACP] + H+ + myristic acid in the cytosol. MAR02177 (EC 3.1.2.14, 2.3.1.85), encoded by OLAH or FASN.
- H2O + hexadecanoyl-[ACP] -> [ACP] + H+ + palmitate in the cytosol. MAR02182 (EC 3.1.2.14, 2.3.1.85), encoded by OLAH or FASN. PMID 7567999.
- 3 H+ + malonyl-CoA + 2 NADPH + palmitate -> CO2 + CoA + H2O + 2 NADP+ + stearate in the cytosol. Fas180 (EC 2.7.1.91), no gene assigned. PMID 22041191. Closed in the default model.
- H2O + tridecanoyl-[ACP] -> [ACP] + H+ + tridecylic acid in the cytosol. MAR02248 (EC 3.1.2.14, 2.3.1.85), encoded by OLAH or FASN.
- H2O + pentadecanoyl-[ACP] -> [ACP] + H+ + pentadecylic acid in the cytosol. MAR02253 (EC 3.1.2.14, 2.3.1.85), encoded by OLAH or FASN.
- H2O + heptadecanoyl-[ACP] -> [ACP] + H+ + margaric acid in the cytosol. MAR02258 (EC 3.1.2.14, 2.3.1.85), encoded by OLAH or FASN.
- H+ + linolenoyl-CoA + NADH + O2 -> (6Z,9Z,12Z,15Z)-octadecatetraenoyl-CoA + 2 H2O + NAD+ in the cytosol. Fatty Acyl Coenzyme A Desaturase (N-C18:2CoA -> N-C18:3CoA) (EC 1.14.19.1), encoded by FADS2. Closed in the default model.
- (6Z,9Z,12Z,15Z)-octadecatetraenoyl-CoA + 5 H+ + malonyl-CoA + 4 NADPH + O2 -> (8Z,11Z,14Z,17Z)-eicosatetraenoyl-CoA + CO2 + CoA + 3 H2O + 4 NADP+ in the cytosol. Fatty-Acyl Coenzyme A Elongation (N-C20:4CoA) (EC 2.3.1.86), encoded by ELOVL5 or ELOVL4 or ELOVL6 or ELOVL2. PMID 11138005, 15189125. Closed in the default model.
- (8Z,11Z,14Z,17Z)-eicosatetraenoyl-CoA + H+ + NADH + O2 -> (5Z,8Z,11Z,14Z,17Z)-eicosapentaenoyl-CoA + 2 H2O + NAD+ in the cytosol. Fatty Acyl Coenzyme A Desaturase (N-C20:4CoA -> N-C20:5CoA) (EC 1.14.19.1), encoded by FADS1. Closed in the default model.
- (5Z,8Z,11Z,14Z,17Z)-eicosapentaenoyl-CoA + 5 H+ + malonyl-CoA + 4 NADPH + O2 -> (7Z,10Z,13Z,16Z,19Z)-docosapentaenoyl-CoA + CO2 + CoA + 3 H2O + 4 NADP+ in the cytosol. Fatty-Acyl Coenzyme A Elongation (N-C20:5CoA) (EC 2.3.1.86), encoded by ELOVL5 or ELOVL4 or ELOVL6 or ELOVL2. PMID 11138005, 15189125. Closed in the default model.
- H+ + linoleoyl-CoA + NADH + O2 -> gamma-linolenoyl-CoA + 2 H2O + NAD+ in the cytosol. Fatty Acyl Coenzyme A Desaturase (N-C18:2CoA -> N-C18:3CoA) (EC 1.14.99.25), encoded by FADS2 or FADS1. Closed in the default model.
- gamma-linolenoyl-CoA + 5 H+ + malonyl-CoA + 4 NADPH + O2 -> CO2 + CoA + dihomo-gamma-linolenoyl-CoA + 3 H2O + 4 NADP+ in the cytosol. Fatty-Acyl Coenzyme A Elongation (N-C18:3CoA) (EC 2.3.1.86), encoded by ELOVL5 or ELOVL4 or ELOVL6 or ELOVL2. PMID 11138005, 15189125. Closed in the default model.
- dihomo-gamma-linolenoyl-CoA + H+ + NADH + O2 -> arachidonyl-CoA + 2 H2O + NAD+ in the cytosol. Fatty Acyl Coenzyme A Desaturase (N-C20:3CoA -> N-C20:4CoA) (EC 1.14.19.1), encoded by FADS1. Closed in the default model.
- arachidonyl-CoA + 5 H+ + malonyl-CoA + 4 NADPH + O2 -> (7Z,10Z,13Z,16Z)-docosatetraenoyl-CoA + CO2 + CoA + 3 H2O + 4 NADP+ in the cytosol. Fatty-Acyl Coenzyme A Elongation (N-C20:4CoA) (EC 2.3.1.86), encoded by ELOVL5 or ELOVL4 or ELOVL6 or ELOVL2. PMID 11138005, 15189125. Closed in the default model.
- H+ + NADH + O2 + (7Z,10Z,13Z,16Z)-docosatetraenoyl-CoA -> (4Z,7Z,10Z,13Z,16Z)-docosapentaenoyl-CoA + 2 H2O + NAD+ in the peroxisome. Fatty Acyl Coenzyme A Desaturase (N-C22:4CoA -> N-C22:5CoA) (EC 1.14.19.1), no gene assigned.
- H+ + NADH + O2 + (7Z,10Z,13Z,16Z,19Z)-docosapentaenoyl-CoA -> (4Z,7Z,10Z,13Z,16Z,19Z)-docosahexaenoyl-CoA + 2 H2O + NAD+ in the peroxisome. Fatty Acyl Coenzyme A Desaturase (N-C22:5CoA -> N-C22:6CoA) (EC 1.14.19.1), no gene assigned.
- acetyl-CoA + 9 H+ + 3 malonyl-CoA + 6 NADPH -> 3 CO2 + 3 CoA + 3 H2O + 6 NADP+ + octanoyl-CoA in the cytosol. Fatty Acyl Coenzyme A Synthase (N-C8:0CoA), Lumped Reaction (EC 2.3.1.86), encoded by FASN. PMID 11756679, 15507492, 2669958.
- 3 H+ + malonyl-CoA + 2 NADPH + octanoyl-CoA -> CO2 + CoA + decanoyl-CoA + H2O + 2 NADP+ in the cytosol. Fatty Acyl Coenzyme A Synthase (N-C10:0CoA) (EC 2.3.1.86), no gene assigned. PMID 11756679, 15507492, 2669958. Closed in the default model.
- decanoyl-CoA + 3 H+ + malonyl-CoA + 2 NADPH -> CO2 + CoA + H2O + lauroyl-CoA + 2 NADP+ in the cytosol. Fatty-Acyl Coenzyme A Synthase (N-C12:0CoA) (EC 2.3.1.86), no gene assigned. PMID 11756679, 15507492. Closed in the default model.
- 3 H+ + lauroyl-CoA + malonyl-CoA + 2 NADPH -> CO2 + CoA + H2O + myristoyl-CoA + 2 NADP+ in the cytosol. Fatty-Acyl Coenzyme A Synthase (N-C14:0CoA) (EC 2.3.1.86), no gene assigned. PMID 11756679, 15507492, 2669958. Closed in the default model.
- 3 H+ + malonyl-CoA + myristoyl-CoA + 2 NADPH -> CO2 + CoA + H2O + 2 NADP+ + palmitoyl-CoA in the cytosol. Fatty-Acyl Coenzyme A Synthase (N-C16:0CoA) (EC 2.3.1.86), no gene assigned. PMID 11756679, 15507492, 2669958. Closed in the default model.
- H+ + NADH + O2 + palmitoyl-CoA -> 2 H2O + NAD+ + palmitoleoyl-CoA in the cytosol. Palmitoyl Coenzyme A Desaturase (N-C16:0CoA -> N-C16:1CoA) (EC 1.14.19.1), encoded by SCD. PMID 14967823. Closed in the default model.
- H+ + malonyl-CoA + palmitoleoyl-CoA -> CO2 + CoA + 3-Oxo-Cis-9-Octadecenoyl Coenzyme A in the cytosol. RE3241C (EC 2.3.1.16), encoded by ELOVL5 or ELOVL4 or ELOVL6 or ELOVL2. PMID 10970790. Closed in the default model.
- H+ + NADPH + 3-Oxo-Cis-9-Octadecenoyl Coenzyme A -> NADP+ + 3(S)-Hydroxy-Cis-9-Octadecenoyl Coenzyme A in the cytosol. RE3242C (EC 2.3.1.16), no gene assigned. PMID 10970790. Closed in the default model.
- 3(S)-Hydroxy-Cis-9-Octadecenoyl Coenzyme A -> H2O + Trans,Cis-2,9-Octadecadienoyl Coenzyme A in the cytosol. RE3243C (EC 4.2.1.17), no gene assigned. PMID 10970790, 11567032, 2114179. Closed in the default model.
- H+ + NADPH + Trans,Cis-2,9-Octadecadienoyl Coenzyme A -> NADP+ + oleoyl-CoA in the cytosol. RE3244C (EC 5.1.99.4), no gene assigned. PMID 10970790. Closed in the default model.
- H+ + NADH + O2 + oleoyl-CoA -> (6Z,9Z)-octadecadienoyl-CoA + 2 H2O + NAD+ in the cytosol. Fatty Acyl Coenzyme A Desaturase (N-C18:1CoA -> N-C18:2CoA) (EC 1.14.99.25), encoded by FADS2. Closed in the default model.
- 3 H+ + malonyl-CoA + 2 NADPH + palmitoyl-CoA -> CO2 + CoA + H2O + 2 NADP+ + stearoyl-CoA in the cytosol. Fatty-Acyl Coenzyme A Synthase (N-C18:0CoA) (EC 2.3.1.86), no gene assigned. PMID 11756679, 15507492, 2669958. Closed in the default model.
- H+ + NADH + O2 + stearoyl-CoA -> 2 H2O + NAD+ + oleoyl-CoA in the cytosol. Stearoyl Coenzyme A Desaturase (N-C18:0CoA -> N-C18:1CoA) (EC 1.14.19.1), encoded by SCD. PMID 14967823. Closed in the default model.
- H+ + NADH + O2 + stearoyl-CoA -> 2 H2O + NAD+ + 11-Octadecenoyl Coenzyme A in the cytosol. Stearoyl Coenzyme A Desaturase (N-C18:0CoA -> N-C18:1CoA) (EC 1.14.19.1), encoded by SCD. PMID 14967823. Closed in the default model.
- H+ + NADH + O2 + 11-Octadecenoyl Coenzyme A -> (6Z,9Z)-octadecadienoyl-CoA + 2 H2O + NAD+ in the cytosol. Fatty Acyl Coenzyme A Desaturase (N-C18:1CoA -> N-C18:2CoA) (EC 1.14.19.1), encoded by FADS2. Closed in the default model.
- H+ + NADH + O2 + stearoyl-CoA -> (2E)-octadecenoyl-CoA + 2 H2O + NAD+ in the cytosol. Stearoyl Coenzyme A Desaturase (N-C18:0CoA -> N-C18:1CoA) (EC 1.14.19.1), encoded by SCD. PMID 14967823. Closed in the default model.
- (2E)-octadecenoyl-CoA + H+ + NADH + O2 -> (6Z,9Z)-octadecadienoyl-CoA + 2 H2O + NAD+ in the cytosol. Fatty Acyl Coenzyme A Desaturase (N-C18:1CoA -> N-C18:2CoA) (EC 1.14.99.25), encoded by FADS2. Closed in the default model.
- H+ + myristoyl-CoA + NADH + O2 -> 2 H2O + NAD+ + Tetradecenoyl Coenzyme A (N-C14:1) in the cytosol. Desaturation of Myristic Acid to 9-Tetradecenoic Acid (EC 1.14.19.1), encoded by FADS2. Closed in the default model.
- acetyl-CoA + 20 H+ + 7 malonyl-CoA + 14 NADPH -> 7 CO2 + 8 CoA + 6 H2O + 14 NADP+ + palmitate in the cytosol. B-Ketoacyl Synthetase (Palmitate, N-C16:0) (EC 2.3.1.85), no gene assigned. PMID 11756679, 15507492, 2669958. Closed in the default model.
- HMA + NADP+ -> 3-oxotetradecanoyl-[ACP] + H+ + NADPH in the cytosol. (3R)-3-Hydroxytetradecanoyl-[Acyl-Carrier-Protein]:NADP+ Oxidoreductase Fatty Acid Biosynthesis (EC 2.3.1.85), encoded by FASN. PMID 11750882, 4452359, 6137188, 7567999, 7834997, 8962082.
- H+ + malonyl-CoA + eicosanoyl-CoA -> CO2 + CoA + 3-oxodocosanoyl-CoA in the extracellular. RE0569E, encoded by LOXL2. PMID 10479480. Closed in the default model.
- H+ + malonyl-CoA + palmitoleoyl-CoA -> CO2 + CoA + 3-Oxo-Cis-9-Octadecenoyl Coenzyme A in the endoplasmic reticulum. RE3241R (EC 2.3.1.16), encoded by ELOVL5 or ELOVL1 or ELOVL6 or ELOVL2. PMID 10970790.
- H+ + NADPH + 3-Oxo-Cis-9-Octadecenoyl Coenzyme A <-> NADP+ + 3(S)-Hydroxy-Cis-9-Octadecenoyl Coenzyme A in the endoplasmic reticulum. RE3242R (EC 4.2.1.17), encoded by ELOVL1. PMID 10970790.
- 3(S)-Hydroxy-Cis-9-Octadecenoyl Coenzyme A <-> H2O + Trans,Cis-2,9-Octadecadienoyl Coenzyme A in the endoplasmic reticulum. RE3243R (EC 4.2.1.17), encoded by ELOVL1. PMID 10970790, 11567032, 2114179.
- H+ + NADPH + Trans,Cis-2,9-Octadecadienoyl Coenzyme A <-> NADP+ + oleoyl-CoA in the endoplasmic reticulum. RE3244R, encoded by ELOVL1. PMID 10970790.
- H+ + malonyl-CoA + oleoyl-CoA -> CO2 + CoA + 3-oxo-11-cis-eicosenoyl-CoA in the endoplasmic reticulum. RE3224R, encoded by ELOVL5 or ELOVL1 or ELOVL6 or ELOVL2. PMID 10970790.
- H+ + NADPH + 3-oxo-11-cis-eicosenoyl-CoA <-> NADP+ + 3(S)-hydroxy-11-cis-eicosenoyl-CoA in the endoplasmic reticulum. RE3227R, encoded by ELOVL1. PMID 10970790.
- 3(S)-hydroxy-11-cis-eicosenoyl-CoA <-> H2O + trans,cis-2,11-eicosadienoyl-CoA in the endoplasmic reticulum. RE3228R, encoded by ELOVL1. PMID 10970790.
- H+ + NADPH + trans,cis-2,11-eicosadienoyl-CoA <-> (11Z)-eicosenoyl-CoA + NADP+ in the endoplasmic reticulum. RE3229R, encoded by ELOVL1. PMID 10970790.
- (11Z)-eicosenoyl-CoA + H+ + malonyl-CoA -> CO2 + CoA + 3-oxo-13cis-docosenoyl-CoA in the endoplasmic reticulum. RE3225R, encoded by ELOVL5 or ELOVL1 or ELOVL6 or ELOVL2. PMID 10970790.
- H+ + NADPH + 3-oxo-13cis-docosenoyl-CoA <-> NADP+ + 3(S)-hydroxy-13-cis-docosenoyl-CoA in the endoplasmic reticulum. RE3230R, encoded by ELOVL1. PMID 10970790.
- 3(S)-hydroxy-13-cis-docosenoyl-CoA <-> H2O + trans,cis-2,13-docosadienoyl-CoA in the endoplasmic reticulum. RE3231R, encoded by ELOVL1. PMID 10970790.
- H+ + NADPH + trans,cis-2,13-docosadienoyl-CoA <-> (13Z)-docosenoyl-CoA + NADP+ in the endoplasmic reticulum. RE3232R, encoded by ELOVL1. PMID 10970790.
- (13Z)-docosenoyl-CoA + H+ + malonyl-CoA -> CO2 + CoA + 3-oxo-cis-15-tetracosaenoyl-CoA in the endoplasmic reticulum. RE3226R, encoded by ELOVL5 or ELOVL1 or ELOVL6 or ELOVL2. PMID 10970790.
- H+ + NADPH + 3-oxo-cis-15-tetracosaenoyl-CoA <-> NADP+ + 3(S)-hydroxy-cis-15-tetracosaenoyl-CoA in the endoplasmic reticulum. RE3234R (EC 1.1.1.35), encoded by ELOVL1. PMID 10970790.
- 3(S)-hydroxy-cis-15-tetracosaenoyl-CoA <-> H2O + trans,cis-2,15-tetracosadienoyl-CoA in the endoplasmic reticulum. RE3235R (EC 1.1.1.35), encoded by ELOVL1. PMID 10970790.
- H+ + NADPH + trans,cis-2,15-tetracosadienoyl-CoA <-> (15Z)-tetracosenoyl-CoA + NADP+ in the endoplasmic reticulum. RE3236R, encoded by ELOVL1. PMID 10970790.